A KEGG organism pathway
Organism: Agromyces mangrovi Wang et al. 2018 (Prokaryotes > Bacteria > Actinomycetota > Agromyces)
The steps and any description are KEGG's general ones. This genome's genes are matched to them by orthology.

[Reaction sequence 1]
1. Nitrate => Nitrite. Nitrite + Acceptor + H2O <=> Nitrate + Reduced acceptor (R00798, EC 1.7.99.-). Catalysed by assimilatory nitrate reductase electron transfer subunit: nasC (GCM10025877_16370); assimilatory nitrate reductase catalytic subunit: nasA (GCM10025877_16380).
2. Nitrite => Ammonia. Ammonia + 3 NAD+ + 2 H2O <=> Nitrite + 3 NADH + 3 H+ (R00787, EC 1.7.1.15). Catalysed by nitrite reductase (NADH) large subunit: GCM10025877_16410.

The pathway described above: Nitrogen cycle - Agromyces mangrovi Wang et al. 2018
KEGG pathway amav01310
Class: Pathway map
